A KEGG organism pathway
Organism: Paenibacillus terrae (Prokaryotes > Bacteria > Bacilli > Paenibacillus) (part 2 of 2)
The steps and any description are KEGG's general ones. This genome's genes are matched to them by orthology.

Reaction sequence 13:
(13) Cobyrinate => Cob(II)yrinate a,c diamide. Cobyrinate + 2 L-Glutamine + 2 ATP + 2 H2O <=> Cob(II)yrinate a,c diamide + 2 L-Glutamate + 2 ADP + 2 Orthophosphate (R05815, EC 6.3.5.11). Catalysed by cobyrinic acid a,c-diamide synthase: HPL003_05195.

Reaction sequence 14:
(1) L-Glutamate => L-Glutamyl-tRNA(Glu). tRNA(Glu) + L-Glutamate + ATP <=> L-Glutamyl-tRNA(Glu) + Diphosphate + AMP (R05578, EC 6.1.1.24). Catalysed by nondiscriminating glutamyl-tRNA synthetase: HPL003_04015.
(2) L-Glutamyl-tRNA(Glu) => (S)-4-Amino-5-oxopentanoate. Reaction R04109 (HPL003_00175), as in step 1 of reaction sequence 3.
(3) (S)-4-Amino-5-oxopentanoate => 5-Aminolevulinate. Reaction R02272 (HPL003_00145, HPL003_11620), as in step 2 of reaction sequence 3.
(4) 5-Aminolevulinate => Porphobilinogen. Reaction R00036 (HPL003_00150), as in step 3 of reaction sequence 3.
(5) Porphobilinogen => Hydroxymethylbilane. Reaction R00084 (HPL003_00160), as in step 4 of reaction sequence 3.
(6) Hydroxymethylbilane => Uroporphyrinogen III. Reaction R03165 (hemD, HPL003_00155), as in step 5 of reaction sequence 3.
(7) Uroporphyrinogen III => Coproporphyrinogen III. Reaction R03197 (HPL003_16865), as in step 6 of reaction sequence 3.
(8) Coproporphyrinogen III => Protoporphyrinogen IX. Coproporphyrinogen III + 2 S-Adenosyl-L-methionine <=> Protoporphyrinogen IX + 2 CO2 + 2 L-Methionine + 2 5'-Deoxyadenosine (R06895, EC 1.3.98.3). Catalysed by oxygen-independent coproporphyrinogen III oxidase: HPL003_19920.
(9) Protoporphyrinogen IX => Protoporphyrin. Protoporphyrinogen IX + 3 Oxygen <=> Protoporphyrin + 3 Hydrogen peroxide (R03222, EC 1.3.3.4). Catalysed by protoporphyrinogen/coproporphyrinogen III oxidase: HPL003_16875, HPL003_26625.
(10) Protoporphyrin => Heme. Protoporphyrin + Fe2+ <=> Heme + 2 H+ (R00310, EC 4.98.1.1). Catalysed by protoporphyrin/coproporphyrin ferrochelatase: HPL003_16870.

Reaction sequence 15 (genes listed for only part of it):
(1) Sulfur-carrier protein => Adenylyl-[sulfur-carrier protein]. Sulfur-carrier protein + ATP <=> Adenylyl-[sulfur-carrier protein] + Diphosphate (R07459, EC 2.7.7.73). Catalysed by sulfur carrier protein ThiS adenylyltransferase: HPL003_25965.
(2) Adenylyl-[sulfur-carrier protein] => Thiocarboxy-[sulfur-carrier protein]. [Enzyme]-S-sulfanylcysteine + Adenylyl-[sulfur-carrier protein] + Reduced acceptor <=> AMP + Thiocarboxy-[sulfur-carrier protein] + [Enzyme]-cysteine + Acceptor (R07461, EC 2.8.1.4). Catalysed by tRNA uracil 4-sulfurtransferase: HPL003_25320.
(3) New starting compound: L-Tyrosine => Iminoglycine. L-Tyrosine + S-Adenosyl-L-methionine + Reduced acceptor <=> Iminoglycine + 4-Cresol + 5'-Deoxyadenosine + L-Methionine + Acceptor (R10246, EC 4.1.99.19). Catalysed by 2-iminoacetate synthase: thiH (HPL003_23070).
(4) 1-Deoxy-D-xylulose 5-phosphate + Iminoglycine + Thiocarboxy-[sulfur-carrier protein] => 2-[(2R,5Z)-2-Carboxy-4-methylthiazol-5(2H)-ylidene]ethyl phosphate. 1-Deoxy-D-xylulose 5-phosphate + Iminoglycine + Thiocarboxy-[sulfur-carrier protein] <=> 2-[(2R,5Z)-2-Carboxy-4-methylthiazol-5(2H)-ylidene]ethyl phosphate + Sulfur-carrier protein + 2 H2O (R10247, EC 2.8.1.10). Catalysed by thiazole synthase: thiG (HPL003_20240).
(5) 2-[(2R,5Z)-2-Carboxy-4-methylthiazol-5(2H)-ylidene]ethyl phosphate <=> 2-(2-Carboxy-4-methylthiazol-5-yl)ethyl phosphate (R09977, EC 5.3.99.10). Catalysed by thiazole tautomerase (transcriptional regulator TenI): HPL003_20225.
(6) New starting compound: Aminoimidazole ribotide => 4-Amino-2-methyl-5-(phosphooxymethyl)pyrimidine. Aminoimidazole ribotide + S-Adenosyl-L-methionine <=> 4-Amino-2-methyl-5-(phosphooxymethyl)pyrimidine + 5'-Deoxyadenosine + L-Methionine + Formate + CO (R03472, EC 4.1.99.17). Catalysed by phosphomethylpyrimidine synthase: HPL003_11495.
(7) 4-Amino-2-methyl-5-(phosphooxymethyl)pyrimidine => 4-Amino-5-hydroxymethyl-2-methylpyrimidine diphosphate. ATP + 4-Amino-2-methyl-5-(phosphooxymethyl)pyrimidine <=> ADP + 4-Amino-5-hydroxymethyl-2-methylpyrimidine diphosphate (R04509, EC 2.7.4.7). Catalysed by hydroxymethylpyrimidine/phosphomethylpyrimidine kinase: HPL003_00385.
(8) 4-Amino-5-hydroxymethyl-2-methylpyrimidine diphosphate + 2-(2-Carboxy-4-methylthiazol-5-yl)ethyl phosphate => Thiamin monophosphate. 4-Amino-5-hydroxymethyl-2-methylpyrimidine diphosphate + 2-(2-Carboxy-4-methylthiazol-5-yl)ethyl phosphate <=> Thiamin monophosphate + Diphosphate + CO2 (R10712, EC 2.5.1.3). Catalysed by thiamine-phosphate pyrophosphorylase: thiE (HPL003_00390).
(9) Thiamin monophosphate => Thiamin diphosphate. Reaction R00617. No gene is listed for this step.

Reaction sequence 16:
(1) L-Glutamine => Carbamoyl phosphate. 2 ATP + L-Glutamine + HCO3- + H2O <=> 2 ADP + Orthophosphate + L-Glutamate + Carbamoyl phosphate (R00575, EC 6.3.5.5). Catalysed by carbamoyl-phosphate synthase large subunit: HPL003_25055; carbamoyl-phosphate synthase small subunit: HPL003_25060.
(2) Carbamoyl phosphate => N-Carbamoyl-L-aspartate. Carbamoyl phosphate + L-Aspartate <=> Orthophosphate + N-Carbamoyl-L-aspartate (R01397, EC 2.1.3.2). Catalysed by aspartate carbamoyltransferase catalytic subunit: HPL003_25070.
(3) N-Carbamoyl-L-aspartate => (S)-Dihydroorotate. (S)-Dihydroorotate + H2O <=> N-Carbamoyl-L-aspartate (R01993, EC 3.5.2.3). Catalysed by dihydroorotase: HPL003_25065.
(4) (S)-Dihydroorotate => Orotate. (S)-Dihydroorotate + Quinone <=> Orotate + Hydroquinone (R01868, EC 1.3.5.2). Catalysed by dihydroorotate dehydrogenase: HPL003_17080. Alternatively: (S)-Dihydroorotate + NAD+ <=> Orotate + H+ + NADH (R01869, EC 1.3.1.14). Catalysed by dihydroorotate dehydrogenase electron transfer subunit: HPL003_06640; dihydroorotate dehydrogenase (NAD+) catalytic subunit: HPL003_06635.
(5) Orotate + 5-Phospho-alpha-D-ribose 1-diphosphate => Orotidine 5'-phosphate. Orotidine 5'-phosphate + Diphosphate <=> Orotate + 5-Phospho-alpha-D-ribose 1-diphosphate (R01870, EC 2.4.2.10). Catalysed by orotate phosphoribosyltransferase: HPL003_25045.
(6) Orotidine 5'-phosphate => UMP. Orotidine 5'-phosphate <=> UMP + CO2 (R00965, EC 4.1.1.23). Catalysed by orotidine-5'-phosphate decarboxylase: HPL003_25050.

Reaction sequence 17 (genes listed for only part of it):
(1) Uroporphyrinogen III => Precorrin 2. Reaction R03194 (HPL003_00155), as in step 1 of reaction sequence 13.
(2) Precorrin 2 => Precorrin 3A. S-Adenosyl-L-methionine + Precorrin 2 <=> S-Adenosyl-L-homocysteine + Precorrin 3A + H+ (R03948, EC 2.1.1.130). Catalysed by precorrin-2/cobalt-factor-2 C20-methyltransferase: HPL003_05210.
(3) Precorrin 3A => Precorrin 3B. Reaction R05217. No gene is listed for this step.
(4) Precorrin 3B => Precorrin 4. Reaction R05180. No gene is listed for this step.
(5) Precorrin 4 => Precorrin 5. S-Adenosyl-L-methionine + Precorrin 4 <=> S-Adenosyl-L-homocysteine + Precorrin 5 (R05181, EC 2.1.1.133). Catalysed by precorrin-4/cobalt-precorrin-4 C11-methyltransferase: HPL003_05205.
(6) Precorrin 5 => Precorrin 6X. Reaction R05219. No gene is listed for this step.
(7) Precorrin 6X => Precorrin 6Y. Precorrin 6Y + NADP+ <=> Precorrin 6X + NADPH + H+ (R05150, EC 1.3.1.54). Catalysed by precorrin-6A/cobalt-precorrin-6A reductase: HPL003_05230.
(8) Precorrin 6Y => Precorrin 8X. 2 S-Adenosyl-L-methionine + Precorrin 6Y <=> 2 S-Adenosyl-L-homocysteine + Precorrin 8X + CO2 (R05149, EC 2.1.1.132). Catalysed by precorrin-6B C5,15-methyltransferase / cobalt-precorrin-6B C5,C15-methyltransferase: HPL003_05215.
(9) Precorrin 8X <=> Hydrogenobyrinate (R05177, EC 5.4.99.61). Catalysed by precorrin-8X/cobalt-precorrin-8 methylmutase: HPL003_05225.
(10) Hydrogenobyrinate => Hydrogenobyrinate a,c diamide. Hydrogenobyrinate + 2 L-Glutamine + 2 ATP + 2 H2O <=> Hydrogenobyrinate a,c diamide + 2 Orthophosphate + 2 L-Glutamate + 2 ADP (R05224, EC 6.3.5.9). Catalysed by cobyrinic acid a,c-diamide synthase: HPL003_05195.
(11) Hydrogenobyrinate a,c diamide => Cob(II)yrinate a,c diamide. Reaction R05227. No gene is listed for this step.

Reaction sequence 18 (genes listed for only part of it):
(1) Malonyl-[acyl-carrier protein] => Malonyl-[acp] methyl ester. Reaction R09543. No gene is listed for this step.
(2) Malonyl-[acp] methyl ester => 3-Ketoglutaryl-[acp] methyl ester. Malonyl-[acp] methyl ester + Malonyl-[acyl-carrier protein] <=> 3-Ketoglutaryl-[acp] methyl ester + CO2 + Acyl-carrier protein (R10115, EC 2.3.1.179). Catalysed by 3-oxoacyl-[acyl-carrier-protein] synthase II: HPL003_17230, HPL003_17965.
(3) 3-Ketoglutaryl-[acp] methyl ester => 3-Hydroxyglutaryl-[acp] methyl ester. 3-Ketoglutaryl-[acp] methyl ester + NADPH + H+ <=> 3-Hydroxyglutaryl-[acp] methyl ester + NADP+ (R10116, EC 1.1.1.100). Catalysed by 3-oxoacyl-[acyl-carrier protein] reductase: fabG (HPL003_01495), HPL003_06725, HPL003_10165, HPL003_10365, HPL003_17260, HPL003_17955, HPL003_18490, HPL003_20520, HPL003_26940.
(4) 3-Hydroxyglutaryl-[acp] methyl ester => Enoylglutaryl-[acp] methyl ester. 3-Hydroxyglutaryl-[acp] methyl ester <=> Enoylglutaryl-[acp] methyl ester + H2O (R10117, EC 4.2.1.59). Catalysed by 3-hydroxyacyl-[acyl-carrier-protein] dehydratase: HPL003_04695.
(5) Enoylglutaryl-[acp] methyl ester => Glutaryl-[acp] methyl ester. Reaction R10118. No gene is listed for this step.
(6) Glutaryl-[acp] methyl ester => 3-Ketopimeloyl-[acp] methyl ester. Glutaryl-[acp] methyl ester + Malonyl-[acyl-carrier protein] <=> 3-Ketopimeloyl-[acp] methyl ester + CO2 + Acyl-carrier protein (R10119, EC 2.3.1.179). Catalysed by 3-oxoacyl-[acyl-carrier-protein] synthase II: HPL003_17230, HPL003_17965.
(7) 3-Ketopimeloyl-[acp] methyl ester => 3-Hydroxypimeloyl-[acp] methyl ester. 3-Ketopimeloyl-[acp] methyl ester + NADPH + H+ <=> 3-Hydroxypimeloyl-[acp] methyl ester + NADP+ (R10120, EC 1.1.1.100). Catalysed by 3-oxoacyl-[acyl-carrier protein] reductase: fabG, HPL003_06725, HPL003_10165, HPL003_10365, HPL003_17260, HPL003_17955, HPL003_18490, HPL003_20520, HPL003_26940.
(8) 3-Hydroxypimeloyl-[acp] methyl ester => Enoylpimeloyl-[acp] methyl ester. 3-Hydroxypimeloyl-[acp] methyl ester <=> Enoylpimeloyl-[acp] methyl ester + H2O (R10121, EC 4.2.1.59). Catalysed by 3-hydroxyacyl-[acyl-carrier-protein] dehydratase: HPL003_04695.
(9) Enoylpimeloyl-[acp] methyl ester => Pimeloyl-[acyl-carrier protein] methyl ester. Reaction R10122. No gene is listed for this step.
(10) Pimeloyl-[acyl-carrier protein] methyl ester => Pimeloyl-[acyl-carrier protein]. Reaction R09725. No gene is listed for this step.

Reaction sequence 19 (genes listed for only part of it):
(1) Chorismate => 3-[(1-Carboxyvinyl)oxy]benzoate. Chorismate <=> 3-[(1-Carboxyvinyl)oxy]benzoate + H2O (R10666, EC 4.2.1.151). Catalysed by chorismate dehydratase: HPL003_23405.
(2) 3-[(1-Carboxyvinyl)oxy]benzoate => 6-Amino-6-deoxyfutalosine. S-Adenosyl-L-methionine + 3-[(1-Carboxyvinyl)oxy]benzoate + H2O <=> 6-Amino-6-deoxyfutalosine + L-Methionine + HCO3- (R10667, EC 2.5.1.120). Catalysed by aminodeoxyfutalosine synthase: HPL003_01475.
(3) 6-Amino-6-deoxyfutalosine => Futalosine. Reaction R10695. No gene is listed for this step.
(4) Futalosine => Dehypoxanthine futalosine. Futalosine + H2O <=> Dehypoxanthine futalosine + Hypoxanthine (R08587, EC 3.2.2.26). Catalysed by futalosine hydrolase: HPL003_01395.
(5) Dehypoxanthine futalosine => Cyclic dehypoxanthine futalosine. Dehypoxanthine futalosine + S-Adenosyl-L-methionine <=> Cyclic dehypoxanthine futalosine + 5'-Deoxyadenosine + L-Methionine (R08588, EC 1.21.98.1). Catalysed by cyclic dehypoxanthinyl futalosine synthase: HPL003_15670.
(6) Cyclic dehypoxanthine futalosine => 1,4-Dihydroxy-6-naphthoate. Cyclic dehypoxanthine futalosine <=> 1,4-Dihydroxy-6-naphthoate + Glycerone (R08589, EC 4.1.99.29). Catalysed by 5,8-dihydroxy-2-naphthoate synthase: HPL003_01400.

Further reactions:
Demethylmenaquinol => Menaquinol. Demethylmenaquinol + S-Adenosyl-L-methionine <=> Menaquinol + S-Adenosyl-L-homocysteine (R09736, EC 2.1.1.163). Catalysed by demethylmenaquinone methyltransferase / 2-methoxy-6-polyprenyl-1,4-benzoquinol methylase: HPL003_23420.
4-Hydroxybenzoate + all-trans-Polyprenyl diphosphate => 4-Hydroxy-3-polyprenylbenzoate. all-trans-Polyprenyl diphosphate + 4-Hydroxybenzoate <=> 4-Hydroxy-3-polyprenylbenzoate + Diphosphate (R05000, EC 2.5.1.39). Catalysed by 4-hydroxybenzoate polyprenyltransferase: HPL003_23415.
4-Hydroxy-3-polyprenylbenzoate => 2-Polyprenylphenol. 2-Polyprenylphenol + CO2 <=> 4-Hydroxy-3-polyprenylbenzoate (R04985, EC 4.1.1.98). Catalysed by flavin prenyltransferase: HPL003_09575, HPL003_23410.
2-Methoxy-6-all-trans-polyprenyl-1,4-benzoquinol => 5-Methoxy-2-methyl-3-(all-trans-polyprenyl)benzene-1,4-diol. S-Adenosyl-L-methionine + 2-Methoxy-6-all-trans-polyprenyl-1,4-benzoquinol <=> S-Adenosyl-L-homocysteine + 5-Methoxy-2-methyl-3-(all-trans-polyprenyl)benzene-1,4-diol (R09737, EC 2.1.1.201). Catalysed by demethylmenaquinone methyltransferase / 2-methoxy-6-polyprenyl-1,4-benzoquinol methylase: HPL003_23420.
Glycine => Iminoglycine. Glycine + Oxygen <=> Iminoglycine + Hydrogen peroxide (R07463, EC 1.4.3.19). Catalysed by glycine oxidase: HPL003_20230.
D-Fructose 6-phosphate => D-Mannose 6-phosphate. D-Mannose 6-phosphate <=> D-Fructose 6-phosphate (R00772, EC 5.3.1.8). Catalysed by mannose-6-phosphate isomerase: HPL003_15395.
D-Glucose 1-phosphate => UDP-glucose. UTP + D-Glucose 1-phosphate <=> Diphosphate + UDP-glucose (R00289, EC 2.7.7.9). Catalysed by UTP--glucose-1-phosphate uridylyltransferase: HPL003_04210, HPL003_09315, HPL003_13870.
UDP-glucose => UDP-glucuronate. UDP-glucose + H2O + 2 NAD+ <=> UDP-glucuronate + 2 NADH + 2 H+ (R00286, EC 1.1.1.22). Catalysed by UDPglucose 6-dehydrogenase: HPL003_13925, HPL003_14005.
beta-D-Glucuronoside => D-Glucuronate. H2O + beta-D-Glucuronoside <=> D-Glucuronate + Alcohol (R01478, EC 3.2.1.31). Catalysed by beta-glucuronidase: HPL003_10415.
2-Oxo-3-hydroxy-4-phosphobutanoate <=> O-Phospho-4-hydroxy-L-threonine. O-Phospho-4-hydroxy-L-threonine + 2-Oxoglutarate <=> 2-Oxo-3-hydroxy-4-phosphobutanoate + L-Glutamate (R05085, EC 2.6.1.52). Catalysed by phosphoserine aminotransferase: HPL003_15740.
Thiamin monophosphate => Thiamine. Thiamin monophosphate + H2O <=> Thiamine + Orthophosphate (R02135, EC 3.1.3.1). Catalysed by alkaline phosphatase: HPL003_15115, HPL003_23080.
Thiamine => Thiamin diphosphate. ATP + Thiamine <=> AMP + Thiamin diphosphate (R00619, EC 2.7.6.2). Catalysed by thiamine pyrophosphokinase: HPL003_20260.
Dethiobiotin => Biotin. Dethiobiotin + Sulfur donor + 2 S-Adenosyl-L-methionine + 2 e- + 2 H+ <=> Biotin + 2 L-Methionine + 2 5'-Deoxyadenosine (R01078, EC 2.8.1.6). Catalysed by biotin synthase: HPL003_20740, HPL003_23075.
Fe-coproporphyrin III => Heme. Fe-coproporphyrin III + 2 S-Adenosyl-L-methionine <=> Heme + 2 CO2 + 2 5'-Deoxyadenosine + 2 L-Methionine (R12002, EC 1.3.98.6). Catalysed by AdoMet-dependent heme synthase: HPL003_26630.
Dihydrolipoylprotein => Enzyme N6-(dihydrolipoyl)lysine. Dihydrolipoylprotein + Lipoyl-carrier protein E2 <=> Glycine cleavage system H + Enzyme N6-(dihydrolipoyl)lysine (R12432, EC 2.3.1.204). Catalysed by lipoyl-[GcvH]:protein N-lipoyltransferase: HPL003_11460.
D-Ribose 5-phosphate + D-Glyceraldehyde 3-phosphate + L-Glutamine => Pyridoxal phosphate. D-Ribose 5-phosphate + D-Glyceraldehyde 3-phosphate + L-Glutamine <=> Pyridoxal phosphate + L-Glutamate + 3 H2O + Orthophosphate (R10089, EC 4.3.3.6). Catalysed by pyridoxal 5'-phosphate synthase pdxS subunit: HPL003_07885; pyridoxal 5'-phosphate synthase pdxT subunit: HPL003_07890.
4-Amino-4-deoxychorismate => 4-Aminobenzoate. 4-Amino-4-deoxychorismate <=> 4-Aminobenzoate + Pyruvate (R05553, EC 4.1.3.38). Catalysed by 4-amino-4-deoxychorismate lyase: HPL003_07820.
Phylloquinone => Phylloquinol. Phylloquinone + NADH + H+ <=> Phylloquinol + NAD+ (R03816, EC 1.6.5.2). Catalysed by NAD(P)H dehydrogenase (quinone): HPL003_03345, HPL003_17840, HPL003_27015; NAD(P)H dehydrogenase (quinone): HPL003_02885; NAD(P)H dehydrogenase (quinone): HPL003_06855, HPL003_06880, HPL003_08020.
Heme => Heme O. Heme + H2O + trans,trans-Farnesyl diphosphate <=> Heme O + Diphosphate (R07411, EC 2.5.1.141). Catalysed by heme o synthase: HPL003_01585.
Heme O => Heme A. Heme O + H2O + 2 Acceptor <=> Heme A + 2 Reduced acceptor (R07412, EC 1.17.99.9). Catalysed by heme a synthase: HPL003_01525.
GTP => 7,8-Dihydroneopterin 3'-triphosphate. GTP + H2O <=> 7,8-Dihydroneopterin 3'-triphosphate + Formate (R00424, EC 3.5.4.16). Catalysed by GTP cyclohydrolase IA: HPL003_11455; GTP cyclohydrolase IB: HPL003_19595.
7,8-Dihydroneopterin 3'-triphosphate => 6-Pyruvoyltetrahydropterin. 7,8-Dihydroneopterin 3'-triphosphate <=> 6-Pyruvoyltetrahydropterin + Triphosphate (R04286, EC 4.2.3.12). Catalysed by 6-pyruvoyltetrahydropterin/6-carboxytetrahydropterin synthase: HPL003_13615.
4-Methyl-5-(2-phosphooxyethyl)thiazole + 4-Amino-5-hydroxymethyl-2-methylpyrimidine diphosphate => Thiamin monophosphate. 4-Amino-5-hydroxymethyl-2-methylpyrimidine diphosphate + 4-Methyl-5-(2-phosphooxyethyl)thiazole <=> Diphosphate + Thiamin monophosphate (R03223, EC 2.5.1.3). Catalysed by thiamine-phosphate pyrophosphorylase: thiE.
Menaquinone => Menaquinol. Menaquinone + H+ + NADH <=> Menaquinol + NAD+ (R02964, EC 1.6.5.2). Catalysed by NAD(P)H dehydrogenase (quinone): HPL003_03345, HPL003_17840, HPL003_27015; NAD(P)H dehydrogenase (quinone): HPL003_02885; NAD(P)H dehydrogenase (quinone): HPL003_06855, HPL003_06880, HPL003_08020.
NAD+ => NADP+. ATP + NAD+ <=> ADP + NADP+ (R00104, EC 2.7.1.23). Catalysed by NAD+ kinase: HPL003_01660.
Dihydrofolate <=> Folate. Dihydrofolate + NAD+ <=> Folate + NADH + H+ (R02235, EC 1.5.1.3). Catalysed by dihydrofolate reductase: HPL003_20300.
Folate => Tetrahydrofolate. Tetrahydrofolate + 2 NAD+ <=> Folate + 2 NADH + 2 H+ (R00937, EC 1.5.1.3). Catalysed by dihydrofolate reductase: HPL003_20300.
Tetrahydrofolate <=> THF-L-glutamate. ATP + Tetrahydrofolate + L-Glutamate <=> ADP + Orthophosphate + THF-L-glutamate (R00942, EC 6.3.2.17). Catalysed by dihydrofolate synthase / folylpolyglutamate synthase: HPL003_00125.
Folate => Tetrahydrofolate. Tetrahydrofolate + 2 NADP+ <=> Folate + 2 NADPH + 2 H+ (R00940, EC 1.5.1.3). Catalysed by dihydrofolate reductase: HPL003_20300.
Dihydrofolate <=> Folate. Dihydrofolate + NADP+ <=> Folate + NADPH + H+ (R02236, EC 1.5.1.3). Catalysed by dihydrofolate reductase: HPL003_20300.
Thiamine => 5-(2-Hydroxyethyl)-4-methylthiazole + 4-Amino-5-hydroxymethyl-2-methylpyrimidine. Thiamine + H2O <=> 4-Amino-5-hydroxymethyl-2-methylpyrimidine + 5-(2-Hydroxyethyl)-4-methylthiazole + H+ (R02133, EC 3.5.99.2). Catalysed by thiaminase (transcriptional activator TenA): HPL003_00375.
4-Amino-5-hydroxymethyl-2-methylpyrimidine => 4-Amino-2-methyl-5-(phosphooxymethyl)pyrimidine. ATP + 4-Amino-5-hydroxymethyl-2-methylpyrimidine <=> ADP + 4-Amino-2-methyl-5-(phosphooxymethyl)pyrimidine (R03471, EC 2.7.1.49). Catalysed by hydroxymethylpyrimidine/phosphomethylpyrimidine kinase: HPL003_00385.
5-(2-Hydroxyethyl)-4-methylthiazole => 4-Methyl-5-(2-phosphooxyethyl)thiazole. ATP + 5-(2-Hydroxyethyl)-4-methylthiazole <=> ADP + 4-Methyl-5-(2-phosphooxyethyl)thiazole (R04448, EC 2.7.1.50). Catalysed by hydroxyethylthiazole kinase: HPL003_00380.
Enzyme N6-(dihydrolipoyl)lysine <=> Enzyme N6-(lipoyl)lysine. Enzyme N6-(dihydrolipoyl)lysine + NAD+ <=> Enzyme N6-(lipoyl)lysine + NADH + H+ (R07618, EC 1.8.1.4). Catalysed by dihydrolipoyl dehydrogenase: HPL003_16435, HPL003_20290, HPL003_23830.
Pyridoxal <=> Pyridoxal phosphate. ATP + Pyridoxal <=> ADP + Pyridoxal phosphate (R00174, EC 2.7.1.35). Catalysed by pyridoxine kinase: HPL003_03165.
L-Methionine => S-Adenosyl-L-methionine. Orthophosphate + Diphosphate + S-Adenosyl-L-methionine <=> ATP + L-Methionine + H2O (R00177, EC 2.5.1.6). Catalysed by S-adenosylmethionine synthetase: HPL003_04630.
Nicotinate => Nicotinate D-ribonucleotide. Nicotinate D-ribonucleotide + Diphosphate + ADP + Orthophosphate <=> Nicotinate + 5-Phospho-alpha-D-ribose 1-diphosphate + ATP + H2O + H+ (R01724, EC 6.3.4.21). Catalysed by nicotinate phosphoribosyltransferase: HPL003_18595.
Cob(I)alamin => Cobamide coenzyme. ATP + Cob(I)alamin <=> Triphosphate + Cobamide coenzyme (R01492, EC 2.5.1.17). Catalysed by cob(I)alamin adenosyltransferase: HPL003_15620.
Pyridoxine <=> Pyridoxine phosphate. ATP + Pyridoxine <=> ADP + Pyridoxine phosphate (R01909, EC 2.7.1.35). Catalysed by pyridoxine kinase: HPL003_03165.
L-Cysteine => [Enzyme]-S-sulfanylcysteine. [Enzyme]-cysteine + L-Cysteine <=> [Enzyme]-S-sulfanylcysteine + L-Alanine (R07460, EC 2.8.1.7). Catalysed by cysteine desulfurase: HPL003_22840, HPL003_25325, HPL003_27750.
Octanoic acid => [Lipoyl-carrier protein E2]-N6-octanoyl-L-lysine. ATP + Octanoic acid + Lipoyl-carrier protein E2 <=> [Lipoyl-carrier protein E2]-N6-octanoyl-L-lysine + AMP + Diphosphate (R12429, EC 6.3.1.20). Catalysed by lipoate---protein ligase: HPL003_14810.
7,8-Dihydrobiopterin => Tetrahydrobiopterin. Tetrahydrobiopterin + NADP+ <=> 7,8-Dihydrobiopterin + NADPH + H+ (R11765, EC 1.5.1.3). Catalysed by dihydrofolate reductase: HPL003_20300.
THF-polyglutamate <=> THF-polyglutamate. ATP + THF-polyglutamate(n) + L-Glutamate <=> ADP + Orthophosphate + THF-polyglutamate(n+1) (R04241, EC 6.3.2.17). Catalysed by dihydrofolate synthase / folylpolyglutamate synthase: HPL003_00125.

This pathway is Biosynthesis of cofactors - Paenibacillus terrae.
KEGG pathway pta01240

Modules complete in this genome:
Riboflavin biosynthesis, plants and bacteria, GTP => riboflavin/FMN/FAD (M00125)
Tetrahydrofolate biosynthesis, GTP => THF (M00126)
Adenine ribonucleotide biosynthesis, IMP => ADP,ATP (M00049)
Pyrimidine ribonucleotide biosynthesis, UMP => UDP/UTP,CDP/CTP (M00052)
C1-unit interconversion, prokaryotes (M00140)
NAD biosynthesis, aspartate => quinolinate => NAD (M00115)
Pantothenate biosynthesis, valine/L-aspartate => pantothenate (M00119)
Coenzyme A biosynthesis, pantothenate => CoA (M00120)
Cobalamin biosynthesis, cobyrinate a,c-diamide => cobalamin (M00122)
Lipoic acid biosynthesis, plants and bacteria, octanoyl-ACP => dihydrolipoyl-E2/H (M00881)
Molybdenum cofactor biosynthesis, GTP => molybdenum cofactor (M00880)
Heme biosynthesis, bacteria, glutamyl-tRNA => coproporphyrin III => heme (M00926)
Pyridoxal phosphate biosynthesis, R5P + glyceraldehyde-3P + glutamine => pyridoxal-P (M00916)
